Aminobenzoate degradation in Escherichia coli KTE129
Subsystem of AGORA2 Escherichia coli KTE129, a genome-scale metabolic model of Escherichia coli KTE129, version 2.01. It holds 4 reactions and 6 genes.

1. 4 hydroxybenzoate carboxy lyase phenol forming (4HBZCL)
   4-hydroxybenzoate + H+ ⇌ CO2 + Phenol  (cytosol)
   Genes: WIS_RS02535

2. 4-Nitrophenyl phosphate phosphohydrolase (4NTPPH2), EC 3.1.3.1, 3.1.3.2, 3.1.3.41
   4-nitrophenyl phosphate(2-) + H2O → H+ + phosphate + 4-Hydroxynitrobenzene, p-Nitrophenol  (cytosol)
   Genes: (WP_001538365.1 or WIS_RS22445) or WP_000114251.1

3. ATP:anthranilate N-adenylyltransferase (AAT)
   anthranilate + ATP ⇌ N-Adenylylanthranilate + Diphosphate  (cytosol)
   Genes: WIS_RS24050

4. Acylamide aminohydrolase (BZAMAH), EC 3.5.1.4
   Benzamide + H2O → benzoate + Ammonium  (cytosol)
   Genes: WIS_RS23680